Cardiolipin Biosynthesis CL(18:0/16:1(9Z)/14:0/18:0) (SMP0212189)

Organism: Homo sapiens
Category: Metabolite Pathway / Metabolic

Summary:
Cardiolipin (CL) is an important component of the inner mitochondrial membrane where it constitutes about 20% of the total lipid composition. It is essential for the optimal function of numerous enzymes that are involved in mitochondrial energy metabolism (Wikipedia). Cardiolipin biosynthesis occurs mainly in the mitochondria, but there also exists an alternative synthesis route for CDP-diacylglycerol that takes place in the endoplasmic reticulum. This second route may supplement this pathway. All membrane-localized enzymes are coloured dark green in the image. First, dihydroxyacetone phosphate (or glycerone phosphate) from glycolysis is used by the cytosolic enzyme glycerol-3-phosphate dehydrogenase [NAD(+)] to synthesize sn-glycerol 3-phosphate. Second, the mitochondrial outer membrane enzyme glycerol-3-phosphate acyltransferase esterifies an acyl-group to the sn-1 position of sn-glycerol 3-phosphate to form 1-acyl-sn-glycerol 3-phosphate (lysophosphatidic acid or LPA). Third, the enzyme 1-acyl-sn-glycerol-3-phosphate acyltransferase converts LPA into phosphatidic acid (PA or 1,2-diacyl-sn-glycerol 3-phosphate) by esterifying an acyl-group to the sn-2 position of the glycerol backbone. PA is then transferred to the inner mitochondrial membrane to continue cardiolipin synthesis. Fourth, magnesium-dependent phosphatidate cytidylyltransferase catalyzes the conversion of PA into CDP-diacylglycerol. Fifth, CDP-diacylglycerol--glycerol-3-phosphate 3-phosphatidyltransferase synthesizes phosphatidylglycerophosphate (PGP). Sixth, phosphatidylglycerophosphatase and protein-tyrosine phosphatase dephosphorylates PGP to form phosphatidylglycerol (PG). Last, cardiolipin synthase catalyzes the synthesis of cardiolipin by transferring a phosphatidyl group from a second CDP-diacylglycerol to PG. It requires a divalent metal cation cofactor.

Proteins:
Glycerol-3-phosphate dehydrogenase [NAD(+)], cytoplasmic (GPD1, P21695); 1-Acyl-sn-glycerol-3-phosphate acyltransferase epsilon (AGPAT5, Q9NUQ2); Phosphatidate cytidylyltransferase 2 (CDS2, O95674); CDP-diacylglycerol--glycerol-3-phosphate 3-phosphatidyltransferase, mitochondrial (PGS1, Q32NB8); Phosphatidylglycerophosphatase and protein-tyrosine phosphatase 1 (PTPMT1, Q8WUK0); Cardiolipin synthase (CRLS1, Q9UJA2); Glycerol-3-phosphate acyltransferase

Genes in the diagram:
GPAM

Metabolites:
CDP-DG(14:0/18:0); CDP-DG(18:0/16:1(9Z)); Coenzyme A; Cytidine monophosphate; Cytidine triphosphate; Dihydroxyacetone phosphate; Glycerol 3-phosphate; Heptadecanoyl-CoA; Hydrogen Ion; LysoPA(18:0/0:0); NAD; NADH; PA(18:0/16:1(9Z)); Palmitoleyl-CoA; PG(16:0/16:0); PGP(18:0/16:1(9Z)); Phosphate; Pyrophosphate; Water

Reactions among these elements:
1. Dihydroxyacetone phosphate + NADH => Glycerol 3-phosphate + NAD; catalyst: Glycerol-3-phosphate dehydrogenase [NAD(+)], cytoplasmic (GPD1)
2. LysoPA(18:0/0:0) + Palmitoleyl-CoA => PA(18:0/16:1(9Z)) + Coenzyme A; catalyst: 1-Acyl-sn-glycerol-3-phosphate acyltransferase epsilon (AGPAT5)
3. Cytidine triphosphate + PA(18:0/16:1(9Z)) => Pyrophosphate + CDP-DG(18:0/16:1(9Z)); catalyst: Phosphatidate cytidylyltransferase 2 (CDS2)
4. CDP-DG(18:0/16:1(9Z)) + Glycerol 3-phosphate => PGP(18:0/16:1(9Z)) + Cytidine monophosphate; catalyst: CDP-diacylglycerol--glycerol-3-phosphate 3-phosphatidyltransferase, mitochondrial (PGS1)

References:
PMID 16678169, PMID 21173190, PMID 22409430, PMID 16460752, PMID 24549054, PMID 7772607, PMID 14702039, PMID 17974005